Organism: Drosophila melanogaster
Category: Metabolite Pathway / Metabolic

Reactions and transport
1. NADH + Dihydroxyacetone phosphate + Hydrogen Ion => NAD + Glycerol 3-phosphate; catalyst: Glycerol-3-phosphate dehydrogenase [NAD(+)], cytoplasmic (Gpdh)
2. Stearoyl-CoA + Glycerol 3-phosphate => Coenzyme A + LPA(18:0/0:0); catalyst: BcDNA.GH07066 (mino)
3. Transport: LPA(18:0/0:0) [Mitochondrial Outer Membrane] => LPA(18:0/0:0) [Endoplasmic Reticulum Membrane]
4. LPA(18:0/0:0) + Oleoyl-CoA => Coenzyme A + PA(18:0/18:1(9Z)); catalyst: 1-acyl-sn-glycerol-3-phosphate acyltransferase (Agpat1)
5. Water + PA(18:0/18:1(9Z)) => DG(18:0/18:1(9Z)/0:0) + Phosphate; catalyst: Phosphatidate phosphatase (wun)
6. DG(18:0/18:1(9Z)/0:0) + cis-Vaccenoyl-CoA => Coenzyme A + TG(18:0/18:1(9Z)/18:1(11Z)); catalyst: O-acyltransferase (CG8112)

Linked pathways
Glycolysis via Dihydroxyacetone phosphate

Proteins
Putative phosphatidate phosphatase (wun, Q9V576); BcDNA.GH07066 (mino, Q9Y137); O-acyltransferase (CG8112, Q8MYW9); 1-acyl-sn-glycerol-3-phosphate acyltransferase (Agpat1, Q9VYJ4); Glycerol-3-phosphate dehydrogenase [NAD(+)], cytoplasmic (Gpdh, Q9VML0)

Metabolites
Coenzyme A; DG(18:0/18:1(9Z)/0:0); Dihydroxyacetone phosphate; Glycerol 3-phosphate; Hydrogen Ion; LPA(18:0/0:0); NAD; NADH; Oleoyl-CoA; PA(18:0/18:1(9Z)); Phosphate; Stearoyl-CoA; TG(18:0/18:1(9Z)/18:1(11Z)); Water; cis-Vaccenoyl-CoA

Summary
A triglyceride (TG, triacylglycerol, TAG, or triacylglyceride) is an ester derived from glycerol and three fatty acids. Triglycerides are the main constituents of body fat in humans and other animals, as well as vegetable fat (Wikipedia). De novo biosynthesis of triglycerides is also known as the phosphatidic acid pathway. All membrane-localized enzymes are coloured dark green in the image. First, dihydroxyacetone phosphate (or glycerone phosphate) from glycolysis is used by the cytoplasmic enzyme glycerol-3-phosphate dehydrogenase [NAD(+)] to synthesize sn-glycerol 3-phosphate. Second, the mitochondrial outer membrane enzyme glycerol-3-phosphate acyltransferase esterifies an acyl-group to the sn-1 position of sn-glycerol 3-phosphate to form 1-acyl-sn-glycerol 3-phosphate (lysophosphatidic acid or LPA). The next three steps are localized to the endoplasmic reticulum membrane. The enzyme 1-acyl-sn-glycerol-3-phosphate acyltransferase converts LPA into phosphatidic acid (1,2-diacyl-sn-glycerol 3-phosphate) by esterifying an acyl-group to the sn-2 position of the glycerol backbone. Next, phosphatidate phosphatase catalyzes the conversion of phosphatidic acid into diacylglycerol. Last, the enzyme diacylglycerol O-acyltransferase synthesizes triacylglycerol from diacylglycerol and a fatty acyl-CoA.

References
PMID 8944226, PMID 21676256, PMID 21985965, PMID 10731132, PMID 12537568, PMID 12537572, PMID 8985246

Pathway: De Novo Triacylglycerol Biosynthesis TG(18:0/18:1(9Z)/18:1(11Z)) (SMP0096051, PW097074)